One subsystem of EMBL GEMs Bacillus massilioanorexius AP8, a genome-scale metabolic model of Bacillus massilioanorexius AP8: 18 reactions and 19 genes.
The model file names no subsystems; reactions are grouped by the subsystem or pathway that their identifiers have in BiGG, VMH, KEGG or MetaCyc, so a group may be only a fragment of its pathway.

1. Aspartate carbamoyltransferase, EC 2.1.3.2
   L-Aspartate + Carbamoyl phosphate -> N-Carbamoyl-L-aspartate + H+ + Phosphate  (cytosol)
   Genes: WP_019242379.1

2. Dihydroorotase, EC 3.5.2.3
   (S)-Dihydroorotate + H2O <-> N-Carbamoyl-L-aspartate + H+  (cytosol)
   Genes: WP_019242378.1

3. CTP synthase (glutamine), EC 6.3.4.2
   ATP + L-Glutamine + H2O + UTP -> ADP + CTP + L-Glutamate + 2 H+ + Phosphate  (cytosol)
   Genes: WP_019243235.1

4. Dihydoorotic acid dehydrogenase  irreversible, EC 1.3.99.11
   (S)-Dihydroorotate + O2 -> Hydrogen peroxide + Orotate  (cytosol)
   Genes: WP_019242374.1 and WP_019242375.1

5. Orotate phosphoribosyltransferase, EC 2.4.2.10
   Orotidine 5'-phosphate + Diphosphate <-> Orotate + 5-Phospho-alpha-D-ribose 1-diphosphate  (cytosol)
   Genes: WP_019242372.1

6. Glutamine phosphoribosyldiphosphate amidotransferase, EC 2.4.2.14
   L-Glutamine + H2O + 5-Phospho-alpha-D-ribose 1-diphosphate -> L-Glutamate + Diphosphate + 5-Phospho-beta-D-ribosylamine  (cytosol)
   Genes: WP_019243710.1

7. Phosphoribosylglycinamide synthase, EC 6.3.4.13
   ATP + Glycine + 5-Phospho-beta-D-ribosylamine <-> ADP + N1-(5-Phospho-D-ribosyl)glycinamide + H+ + Phosphate  (cytosol)
   Genes: WP_019243706.1

8. Phosphoribosylglycinamide formyltransferase, EC 2.1.2.2
   10-Formyltetrahydrofolate + N1-(5-Phospho-D-ribosyl)glycinamide <-> N2-Formyl-N1-(5-phospho-D-ribosyl)glycinamide + H+ + 5,6,7,8-Tetrahydrofolate  (cytosol)
   Genes: WP_019243708.1

9. Phosphoribosylaminoimidazolecarboxamide formyltransferase, EC 2.1.2.3
   10-Formyltetrahydrofolate + 5-Amino-1-(5-Phospho-D-ribosyl)imidazole-4-carboxamide <-> 5-Formamido-1-(5-phospho-D-ribosyl)imidazole-4-carboxamide + 5,6,7,8-Tetrahydrofolate  (cytosol)
   Genes: WP_019243707.1

10. Orotidine-5'-phosphate decarboxylase, EC 4.1.1.23
   H+ + Orotidine 5'-phosphate -> CO2 + UMP  (cytosol)
   Genes: WP_019242373.1

11. Phosphoribosylaminoimidazolesuccinocarboxamide synthase, EC 6.3.2.6
   5-amino-1-(5-phospho-D-ribosyl)imidazole-4-carboxylate + L-Aspartate + ATP -> (S)-2-[5-Amino-1-(5-phospho-D-ribosyl)imidazole-4-carboxamido]succinate + ADP + H+ + Phosphate  (cytosol)
   Genes: WP_019243714.1

12. Adenylosuccinate lyase, EC 4.3.2.2
   (S)-2-[5-Amino-1-(5-phospho-D-ribosyl)imidazole-4-carboxamido]succinate <-> 5-Amino-1-(5-Phospho-D-ribosyl)imidazole-4-carboxamide + Fumarate  (cytosol)
   Genes: WP_019243715.1

13. Adenylsuccinate lyase, EC 4.3.2.2
   N6-(1,2-Dicarboxyethyl)-AMP <-> AMP + Fumarate  (cytosol)
   Genes: WP_019243715.1

14. Adenylosuccinate synthase, EC 6.3.4.4
   L-Aspartate + GTP + IMP -> N6-(1,2-Dicarboxyethyl)-AMP + GDP + 2 H+ + Phosphate  (cytosol)
   Genes: WP_019243376.1

15. Guanylate kinase  GMPdATP, EC 2.7.4.8
   DATP + GMP <-> DADP + GDP  (cytosol)
   Genes: WP_026089278.1

16. GMP reductase, EC 1.7.1.7
   GMP + 2 H+ + NADPH -> IMP + NADP+ + Ammonium  (cytosol)
   Genes: WP_019241068.1

17. IMP dehydrogenase, EC 1.1.1.205
   H2O + IMP + NAD+ -> H+ + NADH + Xanthosine 5'-phosphate  (cytosol)
   Genes: WP_019244022.1 or WP_019244547.1

18. GMP synthase, EC 6.3.5.2
   ATP + L-Glutamine + H2O + Xanthosine 5'-phosphate -> AMP + L-Glutamate + GMP + 2 H+ + Diphosphate  (cytosol)
   Genes: WP_019244468.1

Subsystem: Purine and Pyrimidine Biosynthesis